One subsystem of Model Exported from COBRA Toolbox (hongzhonglu/yeast_GEM_multi_omics_analysis), a genome-scale metabolic model of Saccharomyces cerevisiae S288C: 6 reactions and 2 genes.

reaction | equation | compartment | EC | gene rule | PMID
bicarbonate formation | CO2 + H2O ⇌ bicarbonate + H+ | cytoplasm | - | - | -
bicarbonate formation | CO2 + H2O ⇌ bicarbonate + H+ | cytoplasm | - | - | -
bicarbonate formation | CO2 + H2O ⇌ bicarbonate + H+ | cytoplasm | - | NCE103 [YNL036W] | -
bicarbonate formation | CO2 + H2O ⇌ bicarbonate + H+ | cytoplasm | - | - | -
nitric oxide, NADH2:oxygen oxidoreductase | NADH + 2 oxygen + 2 nitric oxide → H+ + NAD + 2 nitrate | cytoplasm | - | YHB1 [YGR234W] | -
nitric oxide, NADPH2:oxygen oxidoreductase | NADPH + 2 oxygen + 2 nitric oxide → H+ + NADP(+) + 2 nitrate | cytoplasm | - | YHB1 [YGR234W] | -

Genes: NCE103, YHB1

Subsystem: Nitrogen metabolism